1-Acyl-sn-glycero-3-phosphoglycerol (N-C12:0) metabolism (SMP0698492)

Organism: Hafnia alvei ATCC 51873
Category: Metabolite Pathway / Metabolic
Propagated by homology from SMP0653493

Description:
The metabolism of 1-Acyl-sn-glycero-3-phosphoethanolamine compounds represents a tightly coordinated sequence of biosynthetic and degradative processes that connect lipid metabolism with central carbon pathways such as glycolysis. The pathway typically begins with the formation of glycerol 3-phosphate, generated through the NADPH-dependent reduction of dihydroxyacetone phosphate (DHAP) by glycerol-3-phosphate dehydrogenase, linking the lipid pathway to glycolytic intermediates. This glycerol 3-phosphate then serves as a foundational scaffold for phospholipid biosynthesis. In the first acylation step, glycerol-3-phosphate acyltransferase transfers an acyl group from a corresponding acyl-CoA (such as lauroyl-, myristoyl-, or palmitoyl-CoA) to the sn-1 position, producing a lysophosphatidic acid (LysoPA) species. A second acyl chain, typically unsaturated, is added at the sn-2 position by 1-acylglycerol-3-phosphate O-acyltransferase, forming a fully acylated phosphatidic acid (PA). This PA is then activated by CDP-diglyceride synthetase using cytidine triphosphate (CTP) to yield CDP-diacylglycerol (CDP-DG), a key intermediate in the biosynthesis of phospholipids. Through the action of phosphatidylserine synthase, L-serine is incorporated to form phosphatidylserine (PS), which is subsequently decarboxylated by phosphatidylserine decarboxylase to produce phosphatidylethanolamine (PE). This PE can then undergo N-acylation of its ethanolamine headgroup, catalyzed by phospholipase A1, which transfers an additional acyl group (often saturated) from an acyl-CoA to form 1-Acyl-sn-glycero-3-phosphoethanolamine (N-acyl-PE). At this point, the N-acyl-PE molecule may function as a membrane-associated signaling or structural lipid. However, it can also be routed back into central metabolism. Glycerophosphoryl diester phosphodiesterase hydrolyzes the compound to yield 1-acyl-sn-glycerol 3-phosphate, ethanolamine, and a proton. The liberated ethanolamine is further catabolized by ethanolamine ammonia-lyase, which converts it into acetaldehyde and ammonia. Acetaldehyde is then oxidized by acetaldehyde dehydrogenase in the presence of NAD⁺ and Coenzyme A to form acetyl-CoA, a core metabolic intermediate that feeds directly into the TCA cycle or glycolysis via the acetyl-CoA.